Biosynthesis of ansamycins in Chlamydia trachomatis Ia/SotonIa1
Subsystem of Path2Models BMID000000142130, a genome-scale metabolic model of Chlamydia trachomatis Ia/SotonIa1. It holds 1 reaction and 1 gene.
The model assigns no subsystems; reactions are grouped by the KEGG pathway of their KEGG reaction, so a group may be only a fragment of its pathway. Arrows are two-way because the pipeline did not curate directions.

1. sedoheptulose-7-phosphate:D-glyceraldehyde-3-phosphate glycolaldehydetransferase, EC 2.2.1.-, 2.2.1.1
   sedoheptulose 7-phosphate(2-) + 1-deoxy-1-imino-D-erythrose 4-phosphate <=> 3-amino-3-deoxy-D-fructose 6-phosphate + D-ribose 5-phosphate  (intracellular)
   Genes: SOTONIA1_00805